Gut microbiome atlas model msp_0385: Benzoate degradation
Organism: [Ruminococcaceae] bacterium D16 / Clostridiales bacterium Choco116 (metagenomic species pangenome msp_0385)
11 reactions.
The model file names no subsystems; reactions are grouped by the subsystem or pathway that their identifiers have in BiGG, VMH, KEGG or MetaCyc, so a group may be only a fragment of its pathway.

1. 4-Hydroxy-4-carboxymethyl-2-oxoglutarate pyruvate-lyase (rxn00255), EC 4.1.3.17
   4-Carboxy-4-hydroxy-2-oxoadipate → Pyruvate + Oxaloacetate  (cytosol)

2. 4-Hydroxy-4-methyl-2-oxoglutarate pyruvate-lyase (rxn00004), EC 4.1.3.17
   2 Pyruvate → Parapyruvate  (cytosol)

3. 4-hydroxybenzoate,NADH:oxygen oxidoreductase (3-hydroxylating) (rxn00962), EC 1.14.13.2, 1.14.13.33
   NADPH + O2 + H+ + 4-Hydroxybenzoate → H2O + NADP + Protocatechuate  (cytosol)

4. Protocatechuate:oxygen 3,4-oxidoreductase (decyclizing) (rxn01192), EC 1.13.11.3
   O2 + Protocatechuate → 2 H+ + 3-Carboxy-cis,cis-muconate  (cytosol)

5. 2-Carboxy-2,5-dihydro-5-oxofuran-2-acetate lyase (decyclizing) (rxn02369), EC 5.5.1.2
   4-Carboxymuconolactone ⇌ H+ + 3-Carboxy-cis,cis-muconate  (cytosol)

6. (S)-3-Hydroxybutanoyl-CoA:NADP+ oxidoreductase (rxn01452), EC 1.1.1.157
   NADPH + H+ + Acetoacetyl-CoA → NADP + (S)-3-Hydroxybutyryl-CoA  (cytosol)

7. 2-hydroxymuconic semi-aldehyde (rxn01896), EC 3.7.1.9
   H2O + 2-Hydroxymuconic semialdehyde → Formate + H+ + Oxopent-4-enoate  (cytosol)

8. Glutaconyl-1-CoA carboxy-lyase (rxn02169), EC 4.1.1.70
   H+ + Glutaconyl-1-CoA → CO2 + Crotonyl-CoA  (cytosol)

9. 4-Carboxymuconolactone carboxy-lyase (rxn02483), EC 4.1.1.44
   H+ + 4-Carboxymuconolactone ⇌ CO2 + 3-oxoadipate-enol-lactone  (cytosol)

10. 4-Carboxymethylbut-3-en-4-olide enol-lactonohydrolase (rxn02144), EC 3.1.1.24
   H2O + 3-oxoadipate-enol-lactone → H+ + 3-Oxoadipate  (cytosol)

11. Succinyl-CoA:3-oxoadipate CoA-transferase (rxn02143), EC 2.8.3.6
   Succinyl-CoA + 3-Oxoadipate ⇌ Succinate + 3-Oxoadipyl-CoA  (cytosol)